# Naphthalene degradation - Alteromonas mediterranea MED64
KEGG pathway amag00626
Organism: Alteromonas mediterranea MED64 (Prokaryotes > Bacteria > other Gammaproteobacteria > Alteromonas)
Genes are placed on KEGG's reference pathway by orthology. The organism may not use every step.
Class: Metabolism > Xenobiotics biodegradation and metabolism

Reactions:
1-Hydroxymethylnaphthalene => 1-Naphthaldehyde. 1-Hydroxymethylnaphthalene + NAD+ <=> 1-Naphthaldehyde + NADH + H+ (R06917, EC 1.1.1.1). Catalysed by S-(hydroxymethyl)glutathione dehydrogenase / alcohol dehydrogenase: I533_14555.
(2-Naphthyl)methanol => 2-Naphthaldehyde. (2-Naphthyl)methanol + NAD+ <=> 2-Naphthaldehyde + NADH + H+ (R06927, EC 1.1.1.1). Catalysed by S-(hydroxymethyl)glutathione dehydrogenase / alcohol dehydrogenase: I533_14555.
